Pathway: Degradation of aromatic compounds - Rhinopithecus bieti (black snub-nosed monkey)
KEGG pathway rbb01220
Organism: Rhinopithecus bieti (black snub-nosed monkey) (Eukaryotes > Animals > Mammals > Primates)
The steps and any description are KEGG's general ones. This genome's genes are matched to them by orthology.
Class: Pathway map

Microorganisms are known to be capable of degrading diverse chemical substances including man-made chemicals in the environment that are mostly aromatic compounds. This diagram illustrates combination patterns of reaction modules for biodegradation of aromatic compounds, consisting of three main types of ring dihydroxylation modules, followed by meta- or ortho-cleavage modules, together with an optional preprocessing module for converting methyl group to carboxyl group on the aromatic ring.

Reactions:
- epsilon-Caprolactone => 6-Hydroxyhexanoic acid. epsilon-Caprolactone + H2O <=> 6-Hydroxyhexanoic acid (R03751, EC 3.1.1.17). Catalysed by gluconolactonase: RGN (108522718).
- 6-Hydroxyhexanoic acid => Adipate semialdehyde. 6-Hydroxyhexanoic acid + NADP+ <=> Adipate semialdehyde + NADPH + H+ (R05231, EC 1.1.1.2). Catalysed by alcohol dehydrogenase (NADP+): 108520216, AKR1A1 (108535599).
- 1-Hydroxymethylnaphthalene => 1-Naphthaldehyde. 1-Hydroxymethylnaphthalene + NAD+ <=> 1-Naphthaldehyde + NADH + H+ (R06917, EC 1.1.1.1). Catalysed by S-(hydroxymethyl)glutathione dehydrogenase / alcohol dehydrogenase: ADH5 (108531854).
- (2-Naphthyl)methanol => 2-Naphthaldehyde. (2-Naphthyl)methanol + NAD+ <=> 2-Naphthaldehyde + NADH + H+ (R06927, EC 1.1.1.1). Catalysed by S-(hydroxymethyl)glutathione dehydrogenase / alcohol dehydrogenase: ADH5.
